EMBL GEMs Providencia alcalifaciens Dmel2: Methylglyoxal Metabolism
Organism: Providencia alcalifaciens Dmel2
4 reactions and 8 genes.
The model file names no subsystems; reactions are grouped by the subsystem or pathway that their identifiers have in BiGG, VMH, KEGG or MetaCyc, so a group may be only a fragment of its pathway.

reaction | equation | compartment | EC | gene rule | PMID
Methylglyoxal synthase | Dihydroxyacetone phosphate → Methylglyoxal + Phosphate | cytosol | 4.2.3.3 | CO695_RS17185 (can also be spontaneous) | -
Aldose reductase (methylglyoxal) | H+ + Methylglyoxal + Nicotinamide adenine dinucleotide phosphate - reduced → Acetol + Nicotinamide adenine dinucleotide phosphate | cytosol | 1.1.1.- | WP_006661240.1 or WP_006662102.1 or WP_006662815.1 | -
Lactoylglutathione lyase | Reduced glutathione + Methylglyoxal → (R)-S-Lactoylglutathione | cytosol | 4.4.1.5 | gloA2 or gloA | -
Hydroxyacylglutathione hydrolase | H2O + (R)-S-Lactoylglutathione → Reduced glutathione + H+ + D-Lactate | cytosol | 3.1.2.6 | WP_006662153.1 or WP_006662758.1 | -

Genes: WP_006661240.1, WP_006662102.1, WP_006662815.1, WP_006662153.1, WP_006662758.1, gloA2, gloA, CO695_RS17185